One subsystem of blankName (saracardoso/Metabolic_Models), a genome-scale metabolic model of Homo sapiens: 4034 reactions and 586 genes (part 16 of 20).

- H+ [extracellular] + Valyl-Tryptophanyl-Phenylalanine [extracellular] → H+ [cytosol] + Valyl-Tryptophanyl-Phenylalanine [cytosol]. Transport of ValTrpPhe, Extracellular, encoded by SLC15A1 or SLC15A2. Closed in the default model.
- H+ [extracellular] + Valyl-Tryptophanyl-Valine [extracellular] → H+ [cytosol] + Valyl-Tryptophanyl-Valine [cytosol]. Transport of ValTrpVal, Extracellular, encoded by SLC15A1 or SLC15A2. Closed in the default model.
- H+ [extracellular] + Valyl-Valine [extracellular] → H+ [cytosol] + Valyl-Valine [cytosol]. Transport of ValVal, Extracellular, encoded by SLC15A1 or SLC15A2. Closed in the default model.
- H+ [extracellular] + Tryptophanyl-Glycyl-Aspartate [extracellular] → H+ [cytosol] + Tryptophanyl-Glycyl-Aspartate [cytosol]. Transport of TrpGlyAsp, Extracellular, encoded by SLC15A1 or SLC15A2. Closed in the default model.
- 1-Gamma-Linolenoyl-Cholesterol, Cholesterol-Ester (18:3, Delta 6, 9, 12) [extracellular] → 1-Gamma-Linolenoyl-Cholesterol, Cholesterol-Ester (18:3, Delta 6, 9, 12) [cytosol]. Transport of 1-Gamma-Linolenoyl-Cholesterol, Cholesterol-Ester (18:3, Delta 6, 9, 12), no gene assigned. Closed in the default model.
- 1-Gamma-Linolenoyl-Cholesterol, Cholesterol-Ester (18:3, Delta 6, 9, 12) [cytosol] → 1-Gamma-Linolenoyl-Cholesterol, Cholesterol-Ester (18:3, Delta 6, 9, 12) [lysosome]. Intracellular Transport of 1-Gamma-Linolenoyl-Cholesterol, Cholesterol-Ester (18:3, Delta 6, 9, 12), no gene assigned. Closed in the default model.
- 1-Linoleoyl-Cholesterol, Cholesterol-Ester (18:2, Delta 9, 12) [extracellular] → 1-Linoleoyl-Cholesterol, Cholesterol-Ester (18:2, Delta 9, 12) [cytosol]. Transport of 1-Gamma-Linolenoyl-Cholesterol, Cholesterol-Ester (18:2, Delta 9, 12), no gene assigned. Closed in the default model.
- 1-Linoleoyl-Cholesterol, Cholesterol-Ester (18:2, Delta 9, 12) [cytosol] → 1-Linoleoyl-Cholesterol, Cholesterol-Ester (18:2, Delta 9, 12) [lysosome]. Intracellular Transport of 1-Linoleoyl-Cholesterol, Cholesterol-Ester (18:2, Delta 9, 12), no gene assigned. Closed in the default model.
- 1-Vaccenoyl-Cholesterol, Cholesterol-Ester (18:1, Delta 11) [extracellular] → 1-Vaccenoyl-Cholesterol, Cholesterol-Ester (18:1, Delta 11) [cytosol]. Transport of 1-Vaccenoyl-Cholesterol, Cholesterol-Ester (18:1, Delta 11), no gene assigned. Closed in the default model.
- 1-Vaccenoyl-Cholesterol, Cholesterol-Ester (18:1, Delta 11) [cytosol] → 1-Vaccenoyl-Cholesterol, Cholesterol-Ester (18:1, Delta 11) [lysosome]. Intracellular Transport of 1-Vaccenoyl-Cholesterol, Cholesterol-Ester (18:1, Delta 11), no gene assigned. Closed in the default model.
- 1-Timnodnoyl-Cholesterol, Cholesterol-Ester (20:5, Delta 5,8,11,14,17) [extracellular] → 1-Timnodnoyl-Cholesterol, Cholesterol-Ester (20:5, Delta 5,8,11,14,17) [cytosol]. Transport of 1-Timnodnoyl-Cholesterol, Cholesterol-Ester (20:5, Delta 5, 8, 11, 14, 17), no gene assigned. Closed in the default model.
- 1-Timnodnoyl-Cholesterol, Cholesterol-Ester (20:5, Delta 5,8,11,14,17) [cytosol] → 1-Timnodnoyl-Cholesterol, Cholesterol-Ester (20:5, Delta 5,8,11,14,17) [lysosome]. Intracellular Transport of 1-Timnodnoyl-Cholesterol, Cholesterol-Ester (20:5, Delta 5, 8, 11, 14, 17), no gene assigned. Closed in the default model.
- Cholesteryl Arachidonate, Cholesterol-Ester (20:4, Delta 5,8,11,14) [extracellular] → Cholesteryl Arachidonate, Cholesterol-Ester (20:4, Delta 5,8,11,14) [cytosol]. Transport of Cholesteryl Arachidonate, Cholesterol-Ester (20:4, Delta 5, 8, 11, 14), no gene assigned. Closed in the default model.
- Cholesteryl Arachidonate, Cholesterol-Ester (20:4, Delta 5,8,11,14) [cytosol] → Cholesteryl Arachidonate, Cholesterol-Ester (20:4, Delta 5,8,11,14) [lysosome]. Intracellular Transport of Cholesteryl Arachidonate, Cholesterol-Ester (20:4, Delta 5, 8, 11, 14), no gene assigned. Closed in the default model.
- Cholesteryl Docosahexanoate, Cholesterol-Ester (22:6, Delta 4,7,10,13,16,19) [extracellular] → Cholesteryl Docosahexanoate, Cholesterol-Ester (22:6, Delta 4,7,10,13,16,19) [cytosol]. Transport of Cholesteryl Docosahexanoate, Cholesterol-Ester (22:6, Delta 4, 7, 10, 13, 16, 19), no gene assigned. Closed in the default model.
- Cholesteryl Docosahexanoate, Cholesterol-Ester (22:6, Delta 4,7,10,13,16,19) [cytosol] → Cholesteryl Docosahexanoate, Cholesterol-Ester (22:6, Delta 4,7,10,13,16,19) [lysosome]. Intracellular Transport of Cholesteryl Docosahexanoate, Cholesterol-Ester (22:6, Delta 4, 7, 10, 13, 16, 19), no gene assigned. Closed in the default model.
- 3-Hydroxy Butyryl Carnitine [extracellular] ⇌ 3-Hydroxy Butyryl Carnitine [cytosol]. Transport of 3-Hydroxy Butyryl Carnitine, no gene assigned.
- 3-Hydroxydodecanoylcarnitine [extracellular] → 3-Hydroxydodecanoylcarnitine [cytosol]. Transport of 3-Hydroxydodecanoylcarnitine, no gene assigned. Closed in the default model.
- 3-Hydroxydecanoylcarnitine [extracellular] ⇌ 3-Hydroxydecanoylcarnitine [cytosol]. Transport of 3-Hydroxydecanoylcarnitine, no gene assigned.
- 3-Hydroxyhexadecenoylcarnitine [extracellular] ⇌ 3-Hydroxyhexadecenoylcarnitine [cytosol]. Transport of 3-Hydroxyhexadecenoylcarnitine, no gene assigned.
- 3-Hydroxyhexadecanoylcarnitine [extracellular] ⇌ 3-Hydroxyhexadecanoylcarnitine [cytosol]. Transport of 3-Hydroxyhexadecanoylcarnitine, no gene assigned.
- 3-Hydroxy-Isovaleryl Carnitine [extracellular] ⇌ 3-Hydroxy-Isovaleryl Carnitine [cytosol]. Transport of 3-Hydroxy-Isovaleryl Carnitine, no gene assigned.
- 3-Hydroxyoctadecadienoylcarnitine [extracellular] ⇌ 3-Hydroxyoctadecadienoylcarnitine [cytosol]. Transport of 3-Hydroxyoctadecadienoylcarnitine, no gene assigned.
- 3-Hydroxyoctadecanoyl Carnitine [extracellular] ⇌ 3-Hydroxyoctadecanoyl Carnitine [cytosol]. Transport of 3-Hydroxyoctadecanoyl Carnitine, no gene assigned.
- 3-Hydroxy-Octadecenoyl Carnitine [extracellular] → 3-Hydroxy-Octadecenoyl Carnitine [cytosol]. Transport of 3-Hydroxy-Octadecenoyl Carnitine, no gene assigned. Closed in the default model.
- 3-Hydroxy-Tetradecanoyl Carnitine [extracellular] → 3-Hydroxy-Tetradecanoyl Carnitine [cytosol]. Transport of 3-Hydroxy-Tetradecanoyl Carnitine, no gene assigned. Closed in the default model.
- 3-Hydroxy Tetradecenoyl-7-Carnitine [extracellular] ⇌ 3-Hydroxy Tetradecenoyl-7-Carnitine [cytosol]. Transport of 3-Hydroxy Tetradecenoyl-7-Carnitine, no gene assigned.
- 3-Hydroxy Trans7,10-Hexadecadienoyl Carnitine [extracellular] ⇌ 3-Hydroxy Trans7,10-Hexadecadienoyl Carnitine [cytosol]. Transport of 3-Hydroxy Trans7, 10-Hexadecadienoyl Carnitine, no gene assigned.
- 3-Hydroxy Trans5,8Tetradecadienoyl Carnitine [extracellular] ⇌ 3-Hydroxy Trans5,8Tetradecadienoyl Carnitine [cytosol]. Transport of 3-Hydroxy Trans5, 8Tetradecadienoyl Carnitine, no gene assigned.
- Decenoyl Carnitine [extracellular] → Decenoyl Carnitine [cytosol]. Transport of Decenoyl Carnitine, no gene assigned. Closed in the default model.
- Decanoyl Carnitine [extracellular] ⇌ Decanoyl Carnitine [cytosol]. Transport of Decanoyl Carnitine, no gene assigned.
- Sebacoyl Carnitine [extracellular] ⇌ Sebacoyl Carnitine [cytosol]. Transport of Sebacoyl Carnitine, no gene assigned.
- Dodecanedioyl Carnitine [extracellular] ⇌ Dodecanedioyl Carnitine [cytosol]. Transport of Dodecanedioyl Carnitine, no gene assigned.
- Hexadecanedioic Acid Mono-L-Carnitine Ester [extracellular] ⇌ Hexadecanedioic Acid Mono-L-Carnitine Ester [cytosol]. Transport of Hexadecanedioic Acid Mono-L-Carnitine Ester, no gene assigned.
- Malonyl Carnitine [extracellular] → Malonyl Carnitine [cytosol]. Transport of Malonyl Carnitine, no gene assigned. Closed in the default model.
- Succinyl Carnitine [extracellular] → Succinyl Carnitine [cytosol]. Transport of Succinyl Carnitine, no gene assigned. Closed in the default model.
- Tiglyl Carnitine [extracellular] ⇌ Tiglyl Carnitine [cytosol]. Transport of Tiglyl Carnitine, no gene assigned.
- Glutaryl Carnitine [extracellular] ⇌ Glutaryl Carnitine [cytosol]. Transport of Glutaryl Carnitine, no gene assigned.
- Adipoyl Carnitine [extracellular] ⇌ Adipoyl Carnitine [cytosol]. Transport of Adipoyl Carnitine, no gene assigned.
- Octenoyl Carnitine [extracellular] → Octenoyl Carnitine [cytosol]. Transport of Octenoyl Carnitine, no gene assigned. Closed in the default model.
- L-octanoylcarnitine [extracellular] ⇌ L-octanoylcarnitine [cytosol]. Transport of Octanoyl Carnitine, no gene assigned.
- Suberyl Carnitine [extracellular] ⇌ Suberyl Carnitine [cytosol]. Transport of Suberyl Carnitine, no gene assigned.
- Lauroyl Carnitine [extracellular] → Lauroyl Carnitine [cytosol]. Transport of Lauroyl Carnitine, no gene assigned. Closed in the default model.
- Dodecenoyl Carnitine [extracellular] → Dodecenoyl Carnitine [cytosol]. Transport of Dodecenoyl Carnitine, no gene assigned. Closed in the default model.
- Decadienoyl Carnitine [extracellular] → Decadienoyl Carnitine [cytosol]. Transport of Decadienoyl Carnitine, no gene assigned. Closed in the default model.
- Isovaleryl Carnitine [extracellular] ⇌ Isovaleryl Carnitine [cytosol]. Transport of Isovaleryl Carnitine, no gene assigned.
- Tetradecadienoyl Carnitine [extracellular] → Tetradecadienoyl Carnitine [cytosol]. Transport of Tetradecadienoyl Carnitine, no gene assigned. Closed in the default model.
- Tetradecenoyl Carnitine [extracellular] → Tetradecenoyl Carnitine [cytosol]. Transport of Tetradecenoyl Carnitine, no gene assigned. Closed in the default model.
- hippurate [mitochondria] ⇌ hippurate [cytosol]. Intracellular Transport for Benzoyl-Glycine, no gene assigned.
- hippurate [cytosol] ⇌ hippurate [extracellular]. Transport of Hippurate (Benzoylglycine), Extracellular, no gene assigned.
- phenylacetylglycine [mitochondria] → phenylacetylglycine [cytosol]. Transport of Phenylacetylglycine, Mitochondrial, no gene assigned. Closed in the default model.
- phenylacetylglycine [cytosol] → phenylacetylglycine [extracellular]. Transport of phenylacetylglycine, no gene assigned. PMID 19072164. Closed in the default model.
- Hexanoate (N-C6:0) [mitochondria] → Hexanoate (N-C6:0) [cytosol]. Transport of Hexanoate (N-C6:0), Mitochondrial, no gene assigned. Closed in the default model.
- Hexanoate (N-C6:0) [cytosol] → Hexanoate (N-C6:0) [extracellular]. Transport of Hexanoate (N-C6:0), Extracellular, no gene assigned. Closed in the default model.
- Hexanoate (N-C6:0) [peroxisome] → Hexanoate (N-C6:0) [cytosol]. Transport of Hexanoate (N-C6:0), Peroxisome, no gene assigned. Closed in the default model.
- phenylacetaldehyde [cytosol] → phenylacetaldehyde [mitochondria]. Intracellular Transport of Pacald, no gene assigned. Closed in the default model.
- L-Homocystine [cytosol] ⇌ L-Homocystine [extracellular]. Transport of Homocystine, no gene assigned.
- 3 3-methoxytyramine [cytosol] + 2 ATP [cytosol] + 2 H2O [cytosol] → 2 ADP [cytosol] + 2 H+ [cytosol] + 2 Pi [cytosol] + 3 3-methoxytyramine [extracellular]. 3-Methoxytyramine Secretion via Secretory Vesicle (ATP Driven), no gene assigned. PMID 21749716.
- homocysteine [extracellular] ⇌ homocysteine [cytosol]. Homocysteine Transport, Extracellular, no gene assigned. PMID 21749716.
- H+ [extracellular] → H+ [cytosol]. Proton Diffusion, no gene assigned. PMID 21749716. Closed in the default model.
- thiamin-P [extracellular] → thiamin-P [cytosol]. Thiamine Monophosphate Transport (Passive - Red Blood Cell), no gene assigned. PMID 21749716. Closed in the default model.
- core 4 [Golgi apparatus] → core 4 [extracellular]. Core4 (Mucin O-Glycan) Export, no gene assigned. PMID 25901891. Closed in the default model.
- core 5 [Golgi apparatus] → core 5 [extracellular]. Core5 (Mucin O-Glycan) Export, no gene assigned. PMID 25901891. Closed in the default model.
- core 7 [Golgi apparatus] → core 7 [extracellular]. Core7 (Mucin O-Glycan) Export, no gene assigned. PMID 25901891. Closed in the default model.
- core 8 [Golgi apparatus] → core 8 [extracellular]. Core8 (Mucin O-Glycan) Export, no gene assigned. PMID 25901891. Closed in the default model.
- disialyl-T antigen [Golgi apparatus] → disialyl-T antigen [extracellular]. Dst_Antigen (Mucin O-Glycan) Export, no gene assigned. PMID 25901891.
- de-Fuc form of PA6 (wo peptide linkage) [extracellular] → de-Fuc form of PA6 (wo peptide linkage) [cytosol]. De-Fuc Form of Pa6 (W/O Peptide Linkage) Transport, Lysosome to Extracellular, no gene assigned. PMID 25901891. Closed in the default model.
- sialyl-Tn antigen [Golgi apparatus] → sialyl-Tn antigen [extracellular]. Stn_Antigen (Mucin O-Glycan) Export, no gene assigned. PMID 25901891.
- F1alpha [extracellular] ⇌ F1alpha [lysosome]. Transport of F1Alpha, Lysosomal (EC 6.2.1.2), no gene assigned.
- F1alpha [extracellular] ⇌ F1alpha [Golgi apparatus]. Transport of F1Alpha, Golgi Apparatus, no gene assigned.
- F1alpha [Golgi apparatus] → F1alpha [lysosome]. MAR08259, no gene assigned. Closed in the default model.
- glcnac-alpha-1,4-core 1 [Golgi apparatus] → glcnac-alpha-1,4-core 1 [cytosol]. Transport of gncore  1, Golgi Apparatus, no gene assigned. Closed in the default model.
- glcnac-alpha-1,4-core 1 [cytosol] → glcnac-alpha-1,4-core 1 [extracellular]. Extracellular Transport of gncore  1, no gene assigned. Closed in the default model.
- 4-hydroxyphenyllactate [cytosol] + H+ [cytosol] → H+ [mitochondria] + 4-hydroxyphenyllactate [mitochondria]. Transport of 3-(4-Hydroxyphenyl)Lactate, Mitochondrial, no gene assigned. Closed in the default model.
- 3-hydroxyisobutyrate [mitochondria] → 3-hydroxyisobutyrate [cytosol]. Transport of 3-Hydroxy-Isobutyrate, Mitochondrial, no gene assigned.
- 3-hydroxyisobutyrate [cytosol] ⇌ 3-hydroxyisobutyrate [extracellular]. Transport of 3-Hydroxy-2-Methylpropanoate, Diffusion (EC 3.1.1.4), no gene assigned.
- hydracrylate [cytosol] ⇌ hydracrylate [mitochondria]. Transport of 3-Hydroxypropionate, Mitochondrial, no gene assigned.
- N-acetyl-L-glutamate [cytosol] → N-acetyl-L-glutamate [mitochondria]. Transport of N-Acetyl-L-Glutamate, Mitochondrial (EC 6.2.1.2), no gene assigned. Closed in the default model.
- homoserine [mitochondria] → homoserine [cytosol]. Transport of L-Homoserine, Mitochondrial, no gene assigned. Closed in the default model.
- PGP-CL pool [mitochondria] ⇌ PGP-CL pool [cytosol]. Transport of Phosphatidyl Glycerol Phosphate, Mitochondrial (EC 6.2.1.2), no gene assigned.
- O-methylhippurate [cytosol] → O-methylhippurate [extracellular]. Transport of O-Methylhippurate, Extracellular, no gene assigned. PMID 4436409. Closed in the default model.
- prostaglandin E2 [mitochondria] → prostaglandin E2 [cytosol]. Transport of Prostaglandin E2, Mitochondrial, no gene assigned. Closed in the default model.
- lathosterol [cytosol] ⇌ lathosterol [endoplasmic reticulum]. Transport of 5Alpha-Cholest-7-En-3Beta-Ol, Endoplasmatic Reticulum, no gene assigned.
- PG-CL pool [mitochondria] ⇌ PG-CL pool [cytosol]. Transport of Phosphatidylglycerol, Endoplasmatic Reticulum, no gene assigned.
- PG-CL pool [extracellular] ⇌ PG-CL pool [cytosol]. Phosphatidylglycerol Transport (EC 3.1.3.18), no gene assigned. PMID 2164460, 6290284.
- ATP [cytosol] + H2O [cytosol] + PG-CL pool [cytosol] → ADP [cytosol] + H+ [cytosol] + Pi [cytosol] + PG-CL pool [extracellular]. Phosphatidylglycerol Transport by ABCa3, encoded by ABCA3. Closed in the default model.
- glycogenin G4G4 [cytosol] ⇌ glycogenin G4G4 [extracellular]. Transport of Phosphorylase-Limit Dextrin, no gene assigned.
- 3alpha,7alpha-dihydroxy-5beta-cholestanate [cytosol] + ATP [cytosol] + H2O [cytosol] → ADP [cytosol] + H+ [cytosol] + Pi [cytosol] + 3alpha,7alpha-dihydroxy-5beta-cholestanate [extracellular]. Transport of 3Alpha, 7Alpha-Dihydroxy-5Beta-Cholestanate, Active Transport, encoded by ABCB11 or ABCC3 or ABCC11. PMID 19498215. Closed in the default model.
- 3alpha,7alpha-dihydroxy-5beta-cholestanate [cytosol] + Na+ [cytosol] ⇌ Na+ [extracellular] + 3alpha,7alpha-dihydroxy-5beta-cholestanate [extracellular]. Transport of 3Alpha, 7Alpha-Dihydroxy-5Beta-Cholestanate, Sodium Symport, encoded by SLC10A1. PMID 19498215.
- 3alpha,7alpha,12alpha-trihydroxy-5beta-cholestanate [cytosol] + ATP [cytosol] + H2O [cytosol] → ADP [cytosol] + H+ [cytosol] + Pi [cytosol] + 3alpha,7alpha,12alpha-trihydroxy-5beta-cholestanate [extracellular]. Transport of 3Alpha, 7Alpha, 12Alpha-Trihydroxy-5Beta-Cholestanoate, Active Transport, encoded by ABCB11 or ABCC3 or ABCC11. PMID 19498215. Closed in the default model.
- 3alpha,7alpha,12alpha-trihydroxy-5beta-cholestanate [cytosol] + Na+ [cytosol] ⇌ Na+ [extracellular] + 3alpha,7alpha,12alpha-trihydroxy-5beta-cholestanate [extracellular]. Transport of 3Alpha, 7Alpha, 12Alpha-Trihydroxy-5Beta-Cholestanoate, Sodium Symport, encoded by SLC10A1. PMID 19498215.
- 5beta-cholestane-3alpha,7alpha,26-triol [cytosol] + ATP [cytosol] + H2O [cytosol] → ADP [cytosol] + H+ [cytosol] + Pi [cytosol] + 5beta-cholestane-3alpha,7alpha,26-triol [extracellular]. Transport of 5Beta-Cholestane-3Alpha, 7Alpha, 26-Triol, Active Transport, encoded by ABCB11 or ABCC3 or ABCC11. PMID 19498215. Closed in the default model.
- 5beta-cholestane-3alpha,7alpha,26-triol [cytosol] + Na+ [cytosol] → Na+ [extracellular] + 5beta-cholestane-3alpha,7alpha,26-triol [extracellular]. Transport of 5Beta-Cholestane-3Alpha, 7Alpha, 26-Triol, Sodium Symport, encoded by SLC10A1. PMID 19498215. Closed in the default model.
- ATP [cytosol] + H2O [cytosol] + 7-Ketolithocholate [cytosol] → ADP [cytosol] + H+ [cytosol] + Pi [cytosol] + 7-Ketolithocholate [extracellular]. Transport of 7-Ketolithocholate, Active Transport, encoded by ABCB11 or ABCC3 or ABCC11. PMID 19498215. Closed in the default model.
- Na+ [cytosol] + 7-Ketolithocholate [cytosol] ⇌ Na+ [extracellular] + 7-Ketolithocholate [extracellular]. Transport of 7-Ketolithocholate, Sodium Symport, encoded by SLC10A1. PMID 19498215.
- H+ [extracellular] + Glycylleucine [extracellular] → H+ [cytosol] + Glycylleucine [cytosol]. Transport of Glycylleucine by the Apical Pept1 Amino Acid Transporters, encoded by SLC15A1. PMID 7858848, 14965252, 14977407, 10330047.
- H+ [extracellular] + phenylpyruvate [extracellular] ⇌ H+ [cytosol] + phenylpyruvate [cytosol]. Transport of Phenylpyruvate via Proton Symport, encoded by SLC16A7 or SLC16A3 or SLC16A1. PMID 4418160.
- H+ [mitochondria] + phenylpyruvate [mitochondria] ⇌ H+ [cytosol] + phenylpyruvate [cytosol]. Transport of Phenylpyruvate via Proton Symport, Mitochondrial, encoded by MPC1 and MPC2. PMID 22883228, 25748677.
- vanillylmandelate [cytosol] → vanillylmandelate [extracellular]. Transport 3-Methoxy-4-Hydroxymandelate, Extracellular, no gene assigned. PMID 15317907.
- glyoxalate [cytosol] → glyoxalate [extracellular]. Transport of Glyoxylate, Extracellular, no gene assigned. PMID 17055076, 23966945.
- 2-methylbutyrylglycine [mitochondria] → 2-methylbutyrylglycine [cytosol]. 2-Methylbutyrylglycine Transport, Mitochondrial, no gene assigned. Closed in the default model.
- 3-methylcrotonoylglycine [mitochondria] → 3-methylcrotonoylglycine [cytosol]. 3-Methyl-Crotonyl-Glycine Transport, Mitochondrial, no gene assigned. Closed in the default model.
- isovalerylglycine [mitochondria] → isovalerylglycine [cytosol]. Isovalerylglycine Transport, Mitochondrial, no gene assigned.
- N-Acetyl-Tyrosine [mitochondria] → N-Acetyl-Tyrosine [cytosol]. Transport of N-Acetyl-Tyrosine into Cytosol, no gene assigned. PMID 7705801, 2507878, 11005799. Closed in the default model.
- N-Acetyl-Tyrosine [cytosol] → N-Acetyl-Tyrosine [extracellular]. Secretion of N-Acetyl-Tyrosine, no gene assigned. PMID 7705801, 2507878, 11005799. Closed in the default model.
- Succinylacetone [cytosol] → Succinylacetone [extracellular]. Transport of Succinylacetone, no gene assigned.
- N-Acetylvanilalanine [mitochondria] → N-Acetylvanilalanine [cytosol]. Transport of Acetyl-Vanilalanine, no gene assigned. Closed in the default model.
- N-Acetylvanilalanine [cytosol] → N-Acetylvanilalanine [extracellular]. Secretion of Acetyl-Vanilalanine, no gene assigned. Closed in the default model.
- Vanil-Lactate [cytosol] → Vanil-Lactate [extracellular]. Secretion of Vanil-Lactate, no gene assigned. Closed in the default model.
- 2-Hydroxy-3-Methyl-Valerate [cytosol] → 2-Hydroxy-3-Methyl-Valerate [extracellular]. Transport of 2-Hydroxy-3-Methyl-Valerate, no gene assigned. Closed in the default model.
- 2-Hydroxy-Isovalerate [cytosol] ⇌ 2-Hydroxy-Isovalerate [extracellular]. Transport of 2-Hydroxy-Isovalerate, no gene assigned.
- 2-Methyl-3-Hydroxy-Butyrate [mitochondria] → 2-Methyl-3-Hydroxy-Butyrate [cytosol]. Transport of 2-Methyl-3-Hydroxy-Butyrate, Mitochondrial, no gene assigned. Closed in the default model.
- 2-Methyl-3-Hydroxy-Butyrate [cytosol] → 2-Methyl-3-Hydroxy-Butyrate [extracellular]. Transport of 2-Methyl-3-Hydroxy-Butyrate, Extracellular, no gene assigned. Closed in the default model.
- 2-Methyl-3-Oxo-Valerate [mitochondria] → 2-Methyl-3-Oxo-Valerate [cytosol]. Transport of 2-Methyl-3-Oxo-Valerate, Mitochondrial, no gene assigned.
- 2-Methyl-3-Hydroxy-Valerate [cytosol] → 2-Methyl-3-Hydroxy-Valerate [extracellular]. Transport of 2-Methyl-3-Hydroxy-Valerate, no gene assigned.
- 3-Hydroxy-3-Methyl-Glutarate [cytosol] → 3-Hydroxy-3-Methyl-Glutarate [extracellular]. Transport of 3-Hydroxy-3-Methyl-Glutarate, no gene assigned.
- 3-Methyl-Glutaconate [mitochondria] → 3-Methyl-Glutaconate [cytosol]. Transport of 3-Methyl-Glutaconate, Mitochondrial, no gene assigned.
- 3-Methyl-Glutaconate [cytosol] → 3-Methyl-Glutaconate [extracellular]. Transport of 3-Methyl-Glutaconate, Extracellular, no gene assigned.
- 3-Methyl-Glutarate [cytosol] → 3-Methyl-Glutarate [extracellular]. Transport of 3-Methyl-Glutarate, no gene assigned. Closed in the default model.
- Propionyl-Glycine [mitochondria] → Propionyl-Glycine [cytosol]. Transport of Propionyl-Glycine, Mitochondrial, no gene assigned. Closed in the default model.
- Propionyl-Glycine [cytosol] → Propionyl-Glycine [extracellular]. Transport of Propionyl-Glycine, Extracellular, no gene assigned. Closed in the default model.
- Mevalonate-Lactone [cytosol] → Mevalonate-Lactone [extracellular]. Transport of Mevalonate-Lactone, no gene assigned. PMID 11522061. Closed in the default model.
- Tiglyl Glycine [mitochondria] → Tiglyl Glycine [cytosol]. Transport of Tiglylglycine, Mitochondrial, no gene assigned. Closed in the default model.
- Tiglyl Glycine [cytosol] → Tiglyl Glycine [extracellular]. Transport of Tiglylglycine, Extracellular, no gene assigned. Closed in the default model.
- 3-Hydroxy-Glutarate [mitochondria] → 3-Hydroxy-Glutarate [cytosol]. Transport of 3-Hydroxy-Glutarate, Mitochondrial, no gene assigned. PMID 16573641, 18348873, 16111821.
- 3-Hydroxy-Glutarate [cytosol] → 3-Hydroxy-Glutarate [extracellular]. Transport of 3-Hydroxy-Glutarate, Extracellular, no gene assigned. PMID 16573641, 18348873, 16111821.
- Glutaconate [mitochondria] → Glutaconate [cytosol]. Transport of Glutaconate, Mitochondrial, no gene assigned. PMID 15922108. Closed in the default model.
- Glutaconate [cytosol] → Glutaconate [extracellular]. Transport of Glutaconate, Extracellular, no gene assigned. PMID 15922108. Closed in the default model.
- 3-Hydroxyisovaleric Acid [mitochondria] → 3-Hydroxyisovaleric Acid [cytosol]. Transport of 3-Hydroxy-Isovalerate, Mitochondrial, no gene assigned. PMID 4684367, 7116632. Closed in the default model.
- 3-Hydroxyisovaleric Acid [cytosol] → 3-Hydroxyisovaleric Acid [extracellular]. Transport of 3-Hydroxy-Isovalerate, Extracellular, no gene assigned. PMID 4684367, 7116632. Closed in the default model.
- 3-Hydroxy-Adipate [peroxisome] → 3-Hydroxy-Adipate [cytosol]. Transport of 3-Hydroxy-Adipate, Peroxisomal, no gene assigned. PMID 2739576.
- 3-Hydroxy-Adipate [cytosol] → 3-Hydroxy-Adipate [extracellular]. Transport of 3-Hydroxy-Adipate, Extracellular, no gene assigned. PMID 2739576.
- 3-Hydroxy-Sebacic Acid [peroxisome] → 3-Hydroxy-Sebacic Acid [cytosol]. Transportof 3-Hydroxy-Sebacic Acid, Peroxisomal, no gene assigned. PMID 8295400, 14708889, 1444166.
- 3-Hydroxy-Sebacic Acid [cytosol] → 3-Hydroxy-Sebacic Acid [extracellular]. Transport of 3-Hydroxy-Sebacic Acid, Extracellular (EC 2.3.1.1), no gene assigned. PMID 8295400, 14708889, 1444166.
- 3-Hydoxy-Suberic Acid [peroxisome] → 3-Hydoxy-Suberic Acid [cytosol]. Transport of 3-Hydoxy-Suberic Acid, Peroxisomal, no gene assigned. PMID 2001377.
- 3-Hydoxy-Suberic Acid [cytosol] → 3-Hydoxy-Suberic Acid [extracellular]. Transport of 3-Hydoxy-Suberic Acid, Extracellular, no gene assigned. PMID 2001377.
- 5-Hydroxyhexanoic Acid [cytosol] → 5-Hydroxyhexanoic Acid [extracellular]. Transport of 5-Hydroxy-Hexanoate, Extracellular (EC 2.6.1.2), no gene assigned. PMID 8371066. Closed in the default model.
- 7-Hydroxy-Octanoate [cytosol] → 7-Hydroxy-Octanoate [extracellular]. Transport of 7-Hydroxy-Octanoate, Extracellular, no gene assigned. PMID 8799296, 2094705. Closed in the default model.
- Ethylmalonic Acid [cytosol] → Ethylmalonic Acid [extracellular]. Transport of Ethylmalonic Acid, no gene assigned. PMID 500826, 8283379, 22133302, 8725270. Closed in the default model.
- Hexanoyl-Glycine [cytosol] → Hexanoyl-Glycine [extracellular]. Transport of Hexanoyl-Glycine, no gene assigned. PMID 500826, 8283379, 22133302, 8725270. Closed in the default model.
- Methyl-Succinate [cytosol] → Methyl-Succinate [extracellular]. Transport of Methyl-Succinate, no gene assigned. PMID 8799296, 2094705. Closed in the default model.
- Suberyl-Glycine [cytosol] → Suberyl-Glycine [extracellular]. Transport of Suberyl-Glycine, no gene assigned. PMID 2775902, 947635. Closed in the default model.
- 4-Hydroxy-Butyrate [mitochondria] → 4-Hydroxy-Butyrate [cytosol]. Transport of 4-Hydroxy-Butyrate, Mitochondrial, no gene assigned. PMID 9553943, 3126356.
- 4-Hydroxy-Butyrate [cytosol] → 4-Hydroxy-Butyrate [extracellular]. Transport of 4-Hydroxy-Butyrate, Extracellular, no gene assigned. PMID 9553943, 3126356.
- 1-alkyl-2-lysoglycerol-3-phosphocholine [cytosol] + ATP [cytosol] + H2O [cytosol] → 1-alkyl-2-lysoglycerol-3-phosphocholine [extracellular] + ADP [cytosol] + H+ [cytosol] + Pi [cytosol]. 1-Alkyl 2-Acylglycerol 3-Phosphocholine Transport (EC 3.6.3.44, 3.6.3.1), encoded by ABCB4 or ATP8B1 or ATP8B2 or ABCA1 or ATP10A. PMID 9070263, 11355874, 25947375. Closed in the default model.
- 2-acetyl-1-alkyl-sn-glycero-3-phosphocholine [cytosol] + ATP [cytosol] + H2O [cytosol] → 2-acetyl-1-alkyl-sn-glycero-3-phosphocholine [extracellular] + ADP [cytosol] + H+ [cytosol] + Pi [cytosol]. Transport of 1-Alkyl 2-Acteylglycerol 3-Phosphocholine (EC 3.6.3.44, 3.6.3.1), encoded by ABCB4 or ATP8B1 or ATP8B2 or ABCA1 or ATP10A. PMID 9070263, 11355874, 25947375. Closed in the default model.
- SM pool [cytosol] → SM pool [extracellular]. Transport of Sphingomyeline, no gene assigned. Closed in the default model.
- ATP [cytosol] + digalactosylceramidesulfate [cytosol] + H2O [cytosol] → ADP [cytosol] + digalactosylceramidesulfate [extracellular] + H+ [cytosol] + Pi [cytosol]. Extracellular Transport of Digalactosylceramidesulfate, Active Transport (EC 3.6.3.44), encoded by ABCB1 or ABCC1.
- ATP [cytosol] + H2O [cytosol] + SM pool [cytosol] → ADP [cytosol] + H+ [cytosol] + Pi [cytosol] + SM pool [extracellular]. Extracellular Transport of Sphingomyeline, Active Transport (EC 3.6.3.44), encoded by ABCB1 or ABCC1.
- 2-Hydroxy-Glutarate [cytosol] → 2-Hydroxy-Glutarate [extracellular]. Transport of 2-Hydroxy-Glutarate, Extracellular, no gene assigned. PMID 16573641. Closed in the default model.
- Glutarate [cytosol] → Glutarate [extracellular]. Transport of Glutarate, Extracellular, no gene assigned. Closed in the default model.
- 7Z,10Z-Hexadecadienoic Acid [mitochondria] + H+ [inner mitochondria] → H+ [mitochondria] + 7Z,10Z-Hexadecadienoic Acid [cytosol]. Transport of 7Z, 10Z-Hexadecadienoic Acid into Cytosol, encoded by UCP1. PMID 20388489, 18628202, 11446442, 10428973.
- ATP [cytosol] + H2O [cytosol] + 7Z,10Z-Hexadecadienoic Acid [cytosol] → ADP [cytosol] + H+ [cytosol] + Pi [cytosol] + 7Z,10Z-Hexadecadienoic Acid [extracellular]. Transport of 7Z, 10Z-Hexadecadienoic Acid into Extracellular Space, no gene assigned. PMID 24653705, 9831619, 5555776, 23104810.
- (Z,Z,Z)-7,10,13-Hexadecatrienoic Acid [mitochondria] + H+ [inner mitochondria] → H+ [mitochondria] + (Z,Z,Z)-7,10,13-Hexadecatrienoic Acid [cytosol]. Transport of 7, 10, 13-Hexadecatrienoic Acid into Cytosol, encoded by UCP1. PMID 20388489, 18628202, 11446442, 10428973.
- ATP [cytosol] + H2O [cytosol] + (Z,Z,Z)-7,10,13-Hexadecatrienoic Acid [cytosol] → ADP [cytosol] + H+ [cytosol] + Pi [cytosol] + (Z,Z,Z)-7,10,13-Hexadecatrienoic Acid [extracellular]. Transport of 7, 10, 13-Hexadecatrienoic Acid into Extracellular Space, no gene assigned. PMID 24653705, 9831619, 5555776, 23104810.
- Trans-Delta-2-Heptadecanoic Acid [mitochondria] + H+ [inner mitochondria] → H+ [mitochondria] + Trans-Delta-2-Heptadecanoic Acid [cytosol]. Transport of Trans-Delta-2-Heptadecanoic Acid, Mitochondrial, encoded by UCP1. PMID 20388489, 18628202, 11446442, 10428973.
- ATP [cytosol] + H2O [cytosol] + Trans-Delta-2-Heptadecanoic Acid [cytosol] → ADP [cytosol] + H+ [cytosol] + Pi [cytosol] + Trans-Delta-2-Heptadecanoic Acid [extracellular]. Transport of Trans-Delta-2-Heptadecanoic Acid, Extracellular, no gene assigned. PMID 24653705, 9831619, 5555776, 23104810.
- ATP [cytosol] + H2O [cytosol] + Trans,Cis,Cis-2,11,14-Eicosatrienoic Acid [cytosol] → ADP [cytosol] + H+ [cytosol] + Pi [cytosol] + Trans,Cis,Cis-2,11,14-Eicosatrienoic Acid [extracellular]. Transport of Trans, Cis, Cis-2, 11, 14-Eicosatrienoic Acid, no gene assigned. Closed in the default model.
- 5,8,11,14,17-Eicosapentenoic Acid [mitochondria] + H+ [inner mitochondria] → H+ [mitochondria] + 5,8,11,14,17-Eicosapentenoic Acid [cytosol]. Transport of 5, 8, 11, 14, 17-Eicosapentenoic Acid, Mitochondrial, encoded by UCP1. PMID 20388489, 18628202, 11446442, 10428973.
- ATP [cytosol] + H2O [cytosol] + 5,8,11,14,17-Eicosapentenoic Acid [cytosol] → ADP [cytosol] + H+ [cytosol] + Pi [cytosol] + 5,8,11,14,17-Eicosapentenoic Acid [extracellular]. Transport of 5, 8, 11, 14, 17-Eicosapentenoic Acid, Extracellular Space, no gene assigned. PMID 24653705, 9831619, 5555776, 23104810.
- 4-androstene-3,17-dione [cytosol] + ATP [cytosol] + H2O [cytosol] → ADP [cytosol] + H+ [cytosol] + Pi [cytosol] + 4-androstene-3,17-dione [extracellular]. Transport of Androst-4-Ene-3, 17-Dione, Extracellular, encoded by ABCB1. PMID 15290871.
- 5alpha-androstane-3alpha,17beta-diol [cytosol] + ATP [cytosol] + H2O [cytosol] → ADP [cytosol] + H+ [cytosol] + Pi [cytosol] + 5alpha-androstane-3alpha,17beta-diol [extracellular]. Transport of 5Alpha-Androstane-3Alpha, 17Beta-Diol, Extracellular, encoded by ABCB1. PMID 15290871.
- 2-hydroxyestradiol-17beta [cytosol] + ATP [cytosol] + H2O [cytosol] → ADP [cytosol] + H+ [cytosol] + Pi [cytosol] + 2-hydroxyestradiol-17beta [extracellular]. Transport of 2-Hydroxyestradiol-17Beta, Extracellular, encoded by ABCB1. PMID 15290871.
- 2-methoxyestrone [cytosol] + ATP [cytosol] + H2O [cytosol] → ADP [cytosol] + H+ [cytosol] + Pi [cytosol] + 2-methoxyestrone [extracellular]. Transport of 2-Methoxyestrone, Extracellular, encoded by ABCB1. PMID 15290871.
- 2-methoxyestradiol-17beta [cytosol] + ATP [cytosol] + H2O [cytosol] → ADP [cytosol] + H+ [cytosol] + Pi [cytosol] + 2-methoxyestradiol-17beta [extracellular]. Transport of 2-Methoxyestradiol-17Beta, Extracellular, encoded by ABCB1. PMID 15290871.
- 21-hydroxyallopregnanolone [cytosol] + ATP [cytosol] + H2O [cytosol] → ADP [cytosol] + H+ [cytosol] + Pi [cytosol] + 21-hydroxyallopregnanolone [extracellular]. Transport of 21-Hydroxyallopregnanolone, Extracellular, encoded by ABCB1. PMID 15290871.
- 11-deoxycortisol [cytosol] + ATP [cytosol] + H2O [cytosol] → ADP [cytosol] + H+ [cytosol] + Pi [cytosol] + 11-deoxycortisol [extracellular]. Transport of 11-Deoxycortisol, Extracellular, encoded by ABCB1. PMID 15290871.
- 11-deoxycorticosterone [cytosol] + ATP [cytosol] + H2O [cytosol] → ADP [cytosol] + H+ [cytosol] + Pi [cytosol] + 11-deoxycorticosterone [extracellular]. Transport of 11-Deoxycorticosterone, Extracellular, encoded by ABCB1. PMID 15290871.
- ATP [cytosol] + H2O [cytosol] + pregnenolone [cytosol] → ADP [cytosol] + H+ [cytosol] + Pi [cytosol] + pregnenolone [extracellular]. Transport of Pregnenolone, Extracellular, encoded by ABCB1. PMID 15290871.
- allopregnanolone [cytosol] + ATP [cytosol] + H2O [cytosol] → ADP [cytosol] + H+ [cytosol] + Pi [cytosol] + allopregnanolone [extracellular]. Transport of Allopregnanolone, Extracellular, encoded by ABCB1. PMID 15290871.
- 17alpha-hydroxyprogesterone [cytosol] + ATP [cytosol] + H2O [cytosol] → ADP [cytosol] + H+ [cytosol] + Pi [cytosol] + 17alpha-hydroxyprogesterone [extracellular]. Transport of 17Alpha-Hydroxyprogesterone, Extracellular, encoded by ABCB1. PMID 15290871.
- 17alpha-hydroxypregnenolone [cytosol] + ATP [cytosol] + H2O [cytosol] → ADP [cytosol] + H+ [cytosol] + Pi [cytosol] + 17alpha-hydroxypregnenolone [extracellular]. Transport of 17Alpha-Hydroxypregnenolone, Extracellular, encoded by ABCB1. PMID 15290871.
- 5alpha-pregnane-3,20-dione [cytosol] + ATP [cytosol] + H2O [cytosol] → ADP [cytosol] + H+ [cytosol] + Pi [cytosol] + 5alpha-pregnane-3,20-dione [extracellular]. Transport of 5Alpha-Pregnane-3, 20-Dione, Extracellular, encoded by ABCB1. PMID 15290871.
- ATP [cytosol] + H2O [cytosol] + pregnenolone sulfate [cytosol] → ADP [cytosol] + H+ [cytosol] + Pi [cytosol] + pregnenolone sulfate [extracellular]. Transport of Pregnenolone Sulfate, Extracellular, encoded by ABCB1. PMID 15290871.
- 17alpha-hydroxypregnenolone sulfate [cytosol] + ATP [cytosol] + H2O [cytosol] → ADP [cytosol] + H+ [cytosol] + Pi [cytosol] + 17alpha-hydroxypregnenolone sulfate [extracellular]. Transport of 17Alpha-Hydroxypregnenolone Sulfate, Extracellular, encoded by ABCB1. PMID 15290871.
- 4-hydroxy-2-nonenal [cytosol] + ATP [cytosol] + H2O [cytosol] → ADP [cytosol] + H+ [cytosol] + Pi [cytosol] + 4-hydroxy-2-nonenal [extracellular]. Transport (ATP-Dependent) into Extracellular Space (EC 3.6.3.44), encoded by ABCC1. PMID 17121932.
- D-glucarate [extracellular] → D-glucarate [cytosol]. Transport by Glut-5 Transporter into Extracellular Space, encoded by SLC2A5. PMID 23084044. Closed in the default model.
- 2-hydroxyphenylacetate [cytosol] + H+ [cytosol] ⇌ H+ [extracellular] + 2-hydroxyphenylacetate [extracellular]. 2-Hydroxyphenylacetate Proton Symport, Cytosol (EC 3.6.3.44), encoded by SLC16A1. PMID 15686408.
- N8-acetylspermidine [cytosol] ⇌ N8-acetylspermidine [extracellular]. N (8)-Acetylspermidinium Transport, Cytosol, encoded by SLC22A1. PMID 23851697.
- N-methylsalsolinol [cytosol] → N-methylsalsolinol [extracellular]. Facilitated Diffusion Through Uniport Oct2 into Extracellular Space, encoded by SLC22A2. PMID 17460754. Closed in the default model.
- salsolinol [cytosol] ⇌ salsolinol [extracellular]. Facilitated Diffusion Through Uniport Oct2 into Extracellular Space (EC 3.6.3.44), encoded by SLC22A2. PMID 17460754.
- H+ [extracellular] + 2-oxobutyrate [extracellular] ⇌ 2-oxobutyrate [cytosol] + H+ [cytosol]. Transport by Monocarboxylate Transporter-2 into Extracellular Space, encoded by SLC16A7. PMID 9786900, 17502341.
- 2-oxobutyrate [cytosol] + H+ [cytosol] → 2-oxobutyrate [mitochondria] + H+ [mitochondria]. MAR05348, encoded by SLC16A8 or SLC16A6 or SLC16A7 or SLC16A3 or SLC16A1 or SLC16A4 or SLC16A5. PMID 12107270, 12739169, 12829793, 17245649, 18375207, 8476015, 8557697, 9786900.
- 2-oxobutyrate [mitochondria] + H+ [inner mitochondria] → 2-oxobutyrate [cytosol] + H+ [mitochondria]. MAR05349, encoded by SLC16A8 or SLC16A6 or SLC16A7 or SLC16A3 or SLC16A1 or SLC16A4 or SLC16A5. PMID 17603022, 6240978, 7876265. Closed in the default model.
- ATP [cytosol] + H2O [cytosol] + protoporphyrin [cytosol] → ADP [cytosol] + H+ [cytosol] + Pi [cytosol] + protoporphyrin [extracellular]. Transport by ABCg2 into Extracellular Space (EC 3.6.3.44), encoded by ABCG2. PMID 20705604.
- H+ [cytosol] + tyramine [cytosol] ⇌ H+ [extracellular] + tyramine [extracellular]. Tyraminium Proton Symport, Cytosol (EC 3.6.3.44), encoded by SLC29A4. PMID 16099839.
- H+ [cytosol] + tryptamine [cytosol] → H+ [extracellular] + tryptamine [extracellular]. Tryptaminium Transport, Cytosol, encoded by SLC29A4. PMID 16099839, 22396231. Closed in the default model.
- H+ [cytosol] + N-methylsalsolinol [cytosol] → H+ [extracellular] + N-methylsalsolinol [extracellular]. Transport by Pmat Transporter into Extracellular Space (EC 3.6.3.44), encoded by SLC29A4. PMID 26376205. Closed in the default model.
- Na+ [extracellular] + selenomethionine [extracellular] → Na+ [cytosol] + selenomethionine [cytosol]. Transport in via Sodium Symport into Extracellular Space, encoded by (CLTRN and SLC6A19) or (ACE2 and SLC6A19) or SLC38A1 or SLC38A2 or SLC22A5 or SLC6A14. PMID 2723818. Closed in the default model.
- selenomethionine [extracellular] ⇌ selenomethionine [cytosol]. Assumed Passive Diffusion into Extracellular Space, no gene assigned.
- 5(S)-HEPE [cytosol] + ATP [cytosol] + H2O [cytosol] → ADP [cytosol] + H+ [cytosol] + Pi [cytosol] + 5(S)-HEPE [extracellular]. Transport (ATP-Dependent) into Extracellular Space, encoded by ABCC1 or ABCC4. PMID 18353444, 23945567.
- 5,15-DiHETE [cytosol] + ATP [cytosol] + H2O [cytosol] → ADP [cytosol] + H+ [cytosol] + Pi [cytosol] + 5,15-DiHETE [extracellular]. Transport (ATP-Dependent) into Extracellular Space (EC 3.6.3.44), encoded by ABCC1 or ABCC4. PMID 18353444, 23945567.
- 15-deoxy-prostaglandin J2 [cytosol] + ATP [cytosol] + H2O [cytosol] → ADP [cytosol] + H+ [cytosol] + Pi [cytosol] + 15-deoxy-prostaglandin J2 [extracellular]. Transport (ATP-Dependent) into Extracellular Space, encoded by ABCC1 or ABCC4. PMID 12835412, 18353444. Closed in the default model.

Subsystem: Transport reactions